No description (dengxiao01/model_contorl), a genome-scale metabolic model of Methanopyrus kandleri AV19: subsystems with one or two reactions
The model file names no subsystems; reactions are grouped by the subsystem or pathway that their identifiers have in BiGG, VMH, KEGG or MetaCyc, so a group may be only a fragment of its pathway.

- L-glutamine + H2O <-> NH4(+) + L-glutamate in the generic compartment 1. mnxr100030 (EC 1.4.1.13, 1.4.1.14, 1.4.7.1, 2.4.2.14, 3.5.1.2, 3.5.1.38, 4.3.3.6, 6.3.4.2, 6.3.5.2, 6.3.5.4, 6.3.5.5, 6.3.5.7), encoded by hisH;MK1510 or pdxT;MK1062 or purQ;MK0790.
Subsystem: Glutamate metabolism

- diphosphate + sn-3-O-(geranylgeranyl)glycerol 1-phosphate <-> sn-glycerol 1-phosphate + (2E,6E,10E)-geranylgeranyl diphosphate in the generic compartment 1. mnxr100116 (EC 2.5.1.41), encoded by MK_RS03435.
- NADH + H(+) + dihydroxyacetone phosphate <-> sn-glycerol 1-phosphate + NAD(+) in the generic compartment 1. mnxr99843 (EC 1.1.1.261), encoded by egsA;gldA;MK1230.
Subsystem: Lipid & Cell Wall Metabolism

- O-phospho-L-homoserine + H(+) + ADP <-> L-homoserine + ATP in the generic compartment 1. mnxr100737 (EC 2.7.1.39), encoded by thrB;MK0333.
- meso-2,6-diaminoheptanedioate <-> (2S,6S)-2,6-diaminoheptanedioate in the generic compartment 1. mnxr97143 (EC 5.1.1.7), encoded by dapF;MK0434.
Subsystem: Threonine and Lysine Metabolism

- dimethylallyl diphosphate <-> isopentenyl diphosphate in the generic compartment 1. mnxr100796 (EC 5.3.3.2), encoded by fni;lldD;MK0776.
Subsystem: Biosynthesis of steroids

- NADH + H(+) + oxaloacetate <-> (S)-malate + NAD(+) in the generic compartment 1. mnxr101439 (EC 1.1.1.27, 1.1.1.299, 1.1.1.37, 1.1.1.82), encoded by mdh;MK1069.
Subsystem: Citric Acid Cycle

- (S)-malate + NADP(+) <-> H(+) + oxaloacetate + NADPH in the generic compartment 1. mnxr101444 (EC 1.1.1.299, 1.1.1.37, 1.1.1.82), encoded by mdh;MK1069.
Subsystem: TCA cycle

- N-acetyl-L-glutamate + L-ornithine <-> L-glutamate + N(2)-acetyl-L-ornithine in the generic compartment 1. mnxr102221 (EC 2.3.1.35), encoded by argJ;MK0865.
- N-acetyl-L-glutamate 5-semialdehyde + L-glutamate <-> 2-oxoglutarate + N(2)-acetyl-L-ornithine in the generic compartment 1. mnxr95388 (EC 2.6.1.11), encoded by argD;MK1606.
Subsystem: Amino acid metabolism: Proline and Arginine metabolism

- 2-phosphoglycolate + H2O <-> glycolate + phosphate in the generic compartment 1. mnxr102543 (EC 3.1.3.18, 3.1.3.29, 5.4.2.4), encoded by MK_RS01080.
Subsystem: Alternate Carbon Metabolism

- (2R)-2-phosphoglycerate <-> (2R)-3-phosphoglycerate in the generic compartment 1. mnxr102547 (EC 5.4.2.1, 5.4.2.11, 5.4.2.12), encoded by apgM;MK1193.
Subsystem: Glycolysis/Gluconeogenesis/Entner-Doudoroff pathway

- CO2 + tyramine <-> H(+) + L-tyrosine in the generic compartment 1. mnxr104990 (EC 4.1.1.25, 4.1.1.28), encoded by mfnA;MK1500.
Subsystem: Tyrosine metabolism

- H(+) + ADP + (2R)-2,3-bisphosphoglycerate <-> (2R)-2-phosphoglycerate + ATP in the generic compartment 1. mnxr107651 (EC 2.7.2.-, 2.7.2.16), encoded by pgk2;MK0868.
Subsystem: Central Metabolism

- 5-Formyl-5,6,7,8-tetrahydromethanopterin <-> 2 H(+) + 5,10-methenyl-5,6,7,8-tetrahydromethanopterin + H2O in the generic compartment 1. mnxr108189 (EC 3.5.4.27), encoded by mch;MK0625.
Subsystem: Methanogenesis

- (S)-S-adenosyl-L-methionine + 5-amino-1-(5-phospho-beta-D-ribosyl)imidazole <-> 5'-deoxyadenosine + 4-amino-2-methyl-5-(phosphooxymethyl)pyrimidine + 3 H(+) + formate + CO + L-methionine in the generic compartment 1. mnxr108194 (EC 4.1.99.17), encoded by thiC;MK0106.
Subsystem: Cofactor biosynthesis: Thiamine (B1)

- NADH + (2S,4S)-4-hydroxy-2,3,4,5-tetrahydrodipicolinate + H(+) <-> (S)-2,3,4,5-tetrahydrodipicolinate + NAD(+) + H2O in the generic compartment 1. mnxr108727 (EC 1.17.1.8), encoded by dapB;MK1422.
- acetyl-CoA + 2-oxoglutarate + H2O <-> (2R)-homocitrate + H(+) + CoA in the generic compartment 1. mnxr188216 (EC 2.3.3.14, 4.1.3.21), encoded by aksA;MK1209.
Subsystem: Lysine biosynthesis

- di-trans,octa-cis-undecaprenyl diphosphate + H2O <-> H(+) + di-trans,octa-cis-undecaprenyl phosphate + phosphate in the generic compartment 1. mnxr109723 (EC 3.6.1.27), encoded by uppP;bacA;upk;MK1212.
Subsystem: Peptidoglycan biosynthesis

- 2 H(+) + Co-sirohydrochlorin <-> sirohydrochlorin + Co(2+) in the generic compartment 1. mnxr109851 (EC 4.99.1.3), encoded by cbiX;cfbA;MK0428.
- (S)-S-adenosyl-L-methionine + Co-precorrin-5B <-> S-adenosyl-L-homocysteine + Co-precorrin-6A in the generic compartment 1. mnxr153236 (EC 2.1.1.195), encoded by cbiD;MK0334.
Subsystem: Porphyrin and chlorophyll metabolism

- diphosphate + dUMP + NH4(+) <-> dCTP + 2 H2O in the generic compartment 1. mnxr110979 (EC 3.5.4.30), encoded by dcd;MK0291.
Subsystem: Pyrimidine metabolism

- S-methyl-5'-thioadenosine + H(+) + H2O <-> S-methyl-5'-thioinosine + NH4(+) in the generic compartment 1. mnxr113074 (EC 3.5.4.31), encoded by dadD;MK0366.
- S-methyl-5-thio-alpha-D-ribose 1-phosphate + hypoxanthine <-> S-methyl-5'-thioinosine + phosphate in the generic compartment 1. mnxr113082 (EC 2.4.2.44), encoded by mtnP.
Subsystem: S-methyl-5'-thioadenosine degradation III

- (2S,4S)-4-hydroxy-2,3,4,5-tetrahydrodipicolinate + H(+) + H2O <-> pyruvate + L-aspartate 4-semialdehyde in the generic compartment 1. mnxr113514 (EC 4.3.3.7), encoded by dapA;MK1607.
- (2S,4S)-4-hydroxy-2,3,4,5-tetrahydrodipicolinate + H(+) + NADPH <-> (S)-2,3,4,5-tetrahydrodipicolinate + NADP(+) + H2O in the generic compartment 1. mnxr148597 (EC 1.17.1.8), encoded by dapB;MK1422.
Subsystem: Amino acid metabolism: Lysine biosynthesis

- NADH + H(+) + AMP + phosphate <-> (6S)-NADHX + ADP in the generic compartment 1. mnxr113625 (EC 4.2.1.-, 4.2.1.136), encoded by nnr;MK0808.
Subsystem: NADH repair (prokaryotes)

- H(+) + AMP + NADPH + phosphate <-> (6S)-NADPHX + ADP in the generic compartment 1. mnxr113626 (EC 4.2.1.-, 4.2.1.136), encoded by nnr;MK0808.
- (6S)-NADPHX <-> (6R)-NADPHX in the generic compartment 1. mnxr113638 (EC 5.1.99.-, 5.1.99.6), encoded by nnr;MK0808.
Subsystem: NADPH repair (prokaryotes)

- (6S)-NADHX <-> (6R)-NADHX in the generic compartment 1. mnxr113637 (EC 5.1.99.-, 5.1.99.6), encoded by nnr;MK0808.
Subsystem: NADH repair

- GTP + H2O <-> diphosphate + H(+) + 7,8-dihydroneopterin 2',3'-cyclic phosphate + formate in the generic compartment 1. mnxr113703 (EC 3.5.4.39), encoded by mptA;MK0485.
Subsystem: 6-hydroxymethyl-dihydropterin diphosphate biosynthesis II (Methanocaldococcus)

- 2 D-glyceraldehyde 3-phosphate <-> 4-(hydroxymethyl)-2-furancarboxaldehyde phosphate + phosphate + 2 H2O in the generic compartment 1. mnxr114244 (EC 4.2.3.153), encoded by mfnB;MK1602.
Subsystem: methanofuran biosynthesis

- oxaloacetate + phosphate <-> hydrogencarbonate + phosphoenolpyruvate in the generic compartment 1. mnxr116110 (EC 4.1.1.31), encoded by ppcA;MK0190.
Subsystem: Pyruvate metabolism/TCA Reactions

- CO2 + archaetidylethanolamine <-> H(+) + archaetidylserine in the generic compartment 1. mnxr116596, encoded by asd;MK0162.
Subsystem: archaetidylserine and archaetidylethanolamine biosynthesis

- (8S)-3',8-cyclo-7,8-dihydroguanosine 5'-triphosphate <-> cyclic pyranopterin phosphate + diphosphate in the generic compartment 1. mnxr121181 (EC 4.6.1.17), encoded by moaC;MK0554.
Subsystem: molybdenum cofactor biosynthesis

- Ni-sirohydrochlorin + 2 H(+) <-> Ni(2+) + sirohydrochlorin in the generic compartment 1. mnxr122121 (EC 4.99.1.11), encoded by cbiX;cfbA;MK0428.
Subsystem: factor 430 biosynthesis

- alpha-D-glucosamine 6-phosphate + L-glutamate <-> beta-D-fructose 6-phosphate + L-glutamine in the generic compartment 1. mnxr144996 (EC 2.6.1.16), encoded by glmS;MK0127.
- alpha-D-glucosamine 6-phosphate <-> alpha-D-glucosamine 1-phosphate in the generic compartment 1. mnxr188639 (EC 5.4.2.10), encoded by glmM;MK0893.
Subsystem: Cell Envelope Biosynthesis

- diphosphate + H2O <-> H(+) + 2 phosphate in the generic compartment 1. mnxr145285 (EC 3.1.3.1, 3.1.3.2, 3.6.1.1, 3.6.2.1), encoded by ppa;MK1450.
Subsystem: Oxidative Phosphorylation

- selenophosphate + 2 H(+) + AMP + phosphate <-> ATP + hydrogenselenide + H2O in the generic compartment 1. mnxr146403 (EC 2.7.9.3), encoded by selD;MK1369.
Subsystem: Selenoamino acid metabolism

- (1S,2R)-1-C-(indol-3-yl)glycerol 3-phosphate + L-serine <-> D-glyceraldehyde 3-phosphate + L-tryptophan + H2O in the generic compartment 1. mnxr146414 (EC 4.2.1.20), encoded by trpA;MK0403 or trpB;MK0784.
Subsystem: Glycine, serine and threonine metabolism

- acetyl-CoA + pyruvate + H2O <-> (3R)-citramalate + H(+) + CoA in the generic compartment 1. mnxr149906 (EC 2.3.1.182, 2.3.3.13), encoded by cimA;MK0275.
Subsystem: Valine, leucine and isoleucine biosynthesis

- adenosylcob(III)inamide-GDP + alpha-ribazole 5'-phosphate <-> GMP + H(+) + adenosylcob(III)alamin 5'-phosphate in the generic compartment 1. mnxr151023 (EC 2.7.8.26), encoded by cobS;MK1671.
Subsystem: superpathway of adenosylcobalamin salvage from cobinamide I

- 6-hydroxymethyl-7,8-dihydropterin + glycolaldehyde <-> 7,8-dihydroneopterin in the generic compartment 1. mnxr151401 (EC 4.1.2.25), encoded by mptD;MK0786.
Subsystem: Folate biosynthesis

- pyridoxal 5'-phosphate + H(+) + L-glutamate + phosphate + 3 H2O <-> L-glutamine + aldehydo-D-ribose 5-phosphate + D-glyceraldehyde 3-phosphate in the generic compartment 1. mnxr151980 (EC 4.3.3.6), encoded by pdxS;snz1;MK1371 or pdxT;MK1062.
Subsystem: pyridoxal 5'-phosphate biosynthesis II

- (S)-S-adenosyl-L-methionine + 5-amino-6-(D-ribitylamino)uracil + L-tyrosine <-> 5'-deoxyadenosine + 5-amino-5-(4-hydroxybenzyl)-6-(D-ribitylimino)-5,6-dihydrouracil + 2-iminoacetate + H(+) + L-methionine in the generic compartment 1. mnxr170448 (EC 2.5.1.147), encoded by cofH;MK0897.
- (S)-S-adenosyl-L-methionine + 5-amino-5-(4-hydroxybenzyl)-6-(D-ribitylimino)-5,6-dihydrouracil <-> 5'-deoxyadenosine + 7,8-didemethyl-8-hydroxy-5-deazariboflavin + H(+) + NH4(+) + L-methionine in the generic compartment 1. mnxr192465 (EC 4.3.1.32), encoded by cofG;MK0898.
Subsystem: factor 420 biosynthesis

- (2S)-2-acetolactate + H(+) + NADPH <-> NADP(+) + (2R)-2,3-dihydroxy-3-methylbutanoate in the generic compartment 1. mnxr173045 (EC 1.1.1.383, 1.1.1.86), encoded by ilvC;MK0832.
Subsystem: Pantothenate and CoA biosynthesis

- (S)-S-adenosyl-L-methionine + diphosphate + phosphate <-> ATP + L-methionine + H2O in the generic compartment 1. mnxr188373 (EC 2.5.1.6), encoded by mat;MK1508.
Subsystem: Methionine Metabolism

- N(1)-(5-phospho-beta-D-ribosyl)glycinamide + H(+) + ADP + phosphate <-> 5-phospho-beta-D-ribosylamine + glycine + ATP in the generic compartment 1. mnxr188698 (EC 6.3.4.13), encoded by purD;MK1071.
Subsystem: Purine metabolism (De novo)

- ITP + H2O <-> IDP + H(+) + phosphate in the generic compartment 1. mnxr189684 (EC 3.6.1.-, 3.6.1.15, 3.6.1.3, 3.6.1.5, 3.6.1.73), encoded by yjjX.
Subsystem: Purine catabolism

- GTP + H(+) + (2S)-2-phospholactate <-> diphosphate + (2S)-lactyl-2-diphospho-5'-guanosine in the generic compartment 1. mnxr189700 (EC 2.7.7.68), encoded by cofC;MK0587.
Subsystem: Vitamins & Cofactor Biosynthesis

- acetyl-CoA + (S)-2,3,4,5-tetrahydrodipicolinate + H2O <-> L-2-acetamido-6-oxoheptanedioate + CoA in the generic compartment 1. mnxr190690 (EC 2.3.1.-, 2.3.1.89), encoded by dapH;MK0435.
Subsystem: Amino acids and related molecules

- 3'-dephospho-CoA + diphosphate <-> H(+) + (R)-4'-phosphopantetheine + ATP in the generic compartment 1. mnxr190696 (EC 2.7.7.3), encoded by coaD;MK1504.
Subsystem: Cofactor and Prosthetic Group Biosynthesis, Pantothenate and CoA Biosynthesis

- CDP + FMN + H(+) <-> CTP + riboflavin in the generic compartment 1. mnxr192247 (EC 2.7.1.161), encoded by ribK;MK1398.
- FMN + H(+) + ATP <-> FAD + diphosphate in the generic compartment 1. mnxr192639 (EC 2.7.7.2), encoded by ribL;MK0578.
Subsystem: Riboflavin metabolism

- NADH + H(+) + orotate <-> (S)-dihydroorotate + NAD(+) in the generic compartment 1. mnxr97424 (EC 1.3.1.14, 1.3.3.2), encoded by pyrD;MK0563.
Subsystem: Nucleotide Metabolism